One subsystem of AGORA2 Enterococcus faecalis Merz96, a genome-scale metabolic model of Enterococcus faecalis Merz96, version 2.01: 14 reactions and 17 genes.

1. 3-deoxy-D-arabino-heptulosonate 7-phosphate synthetase, EC 4.1.2.15
   D-Erythrose 4-phosphate + H2O + Phosphoenolpyruvate -> 2-Dehydro-3-deoxy-D-arabino-heptonate 7-phosphate + phosphate  (cytosol)
   Genes: unknown genes and EFGG_RS18385

2. 3-dehydroquinate synthase, EC 4.2.3.4
   2-Dehydro-3-deoxy-D-arabino-heptonate 7-phosphate -> 3-Dehydroquinate + phosphate  (cytosol)
   Genes: EFGG_RS18380 or WP_002369401.1

3. 3-dehydroquinate dehydratase, irreversible, EC 4.2.1.10
   3-Dehydroquinate -> 3-Dehydroshikimate + H2O  (cytosol)
   Genes: EFGG_RS17585

4. shikimate dehydrogenase, EC 1.1.1.25
   3-Dehydroshikimate + H+ + NADPH <-> NADP+ + Shikimate  (cytosol)
   Genes: EFGG_RS18390 or WP_002369402.1

5. shikimate kinase, EC 2.7.1.71
   ATP + Shikimate -> ADP + H+ + Shikimate 5-phosphate  (cytosol)
   Genes: 565645.4.1959_1.peg

6. 3-phosphoshikimate 1-carboxyvinyltransferase, EC 2.5.1.19
   Phosphoenolpyruvate + Shikimate 5-phosphate <-> 5-O-(1-Carboxyvinyl)-3-phosphoshikimate + phosphate  (cytosol)
   Genes: 565645.4.1960.peg

7. chorismate synthase, EC 4.2.3.5
   5-O-(1-Carboxyvinyl)-3-phosphoshikimate -> chorismate + phosphate  (cytosol)
   Genes: 565645.4.1962.peg

8. chorismate mutase, EC 5.4.99.5
   chorismate -> Prephenate  (cytosol)
   Genes: 565645.4.1031_10.peg

9. L-arogenate:2-oxoglutarate aminotransferase, EC 2.6.1.57
   L-Arogenate + Oxaloacetate <-> L-aspartate + Prephenate  (cytosol)
   Genes: 565645.4.1111_21.peg or 565645.4.1403_21.peg or 565645.4.315_21.peg

10. prephenate dehydratase, EC 4.2.1.51
   H+ + Prephenate -> CO2 + H2O + keto-phenylpyruvate  (cytosol)
   Genes: 565645.4.1958_13.peg

11. Phenylalanine Transaminase, EC 2.6.1.1, 2.6.1.42, 2.6.1.5, 2.6.1.57, 2.6.1.58, 2.6.1.9
   2-Oxoglutarate + L-phenylalanine <-> L-glutamate + keto-phenylpyruvate  (cytosol)
   Genes: 565645.4.1111_21.peg or 565645.4.1403_21.peg or 565645.4.315_21.peg

12. Phenylpyruvate decarboxylase
   H+ + keto-phenylpyruvate -> CO2 + phenylacetaldehyde  (cytosol)
   Genes: WP_002368266.1

13. 4-hydroxy-2-oxopentanoate aldolase, EC 4.1.3.39
   4-Hydroxy-2-oxopentanoate -> Acetaldehyde + Pyruvate  (cytosol)
   Genes: (WP_002368349.1 or WP_002368113.1) or (WP_002368349.1 or WP_002368113.1)

14. phenylacrylic acid decarboxylase
   trans-4-coumarate + H+ <-> 4-Vinylphenol + CO2  (cytosol)
   Genes: WP_002368266.1

Genes: 565645.4.1031_10.peg, 565645.4.1962.peg, EFGG_RS18385, EFGG_RS18380, WP_002369401.1, EFGG_RS17585, WP_002368349.1, WP_002368113.1, 565645.4.1111_21.peg, 565645.4.1403_21.peg, 565645.4.315_21.peg, WP_002368266.1, 565645.4.1958_13.peg, 565645.4.1960.peg, EFGG_RS18390, WP_002369402.1, 565645.4.1959_1.peg

Subsystem: Phenylalanine metabolism